Fatty acid oxidation in Listeria monocytogenes
Subsystem of Listeria_monocytogenes_SLCC_7179 (opencobra/cobratoolbox), a genome-scale metabolic model of Listeria monocytogenes. It holds 19 reactions and 5 genes.

1. acetyl-CoA C-acyltransferase (butanoyl-CoA) (r) (ACACT2r), EC 2.3.1.16, 2.3.1.9
   Acetyl-CoA + Butanoyl-CoA ⇌ CoA + 3-Oxohexanoyl-CoA  (cytosol)
   Genes: 879090.7.peg.1388 or 879090.7.peg.1388

2. acetyl-CoA C-acyltransferase (hexanoyl-CoA) (r) (ACACT3r), EC 2.3.1.9
   Acetyl-CoA + Hexanoyl-CoA (n-C6:0CoA) ⇌ CoA + 3-Oxooctanoyl-CoA  (cytosol)
   Genes: 879090.7.peg.1388

3. acetyl-CoA C-acyltransferase (octanoyl-CoA) (r) (ACACT4r), EC 2.3.1.16, 2.3.1.9
   Acetyl-CoA + Octanoyl-CoA (n-C8:0CoA) ⇌ CoA + 3-Oxodecanoyl-CoA  (cytosol)
   Genes: 879090.7.peg.1388

4. acetyl-CoA C-acyltransferase (decanoyl-CoA) (r) (ACACT5r), EC 2.3.1.9
   Acetyl-CoA + Decanoyl-CoA (n-C10:0CoA) ⇌ CoA + 3-Oxododecanoyl-CoA  (cytosol)
   Genes: 879090.7.peg.1388

5. acetyl-CoA C-acyltransferase (dodecanoyl-CoA) (r) (ACACT6r), EC 2.3.1.16, 2.3.1.9
   Acetyl-CoA + Dodecanoyl-CoA (n-C12:0CoA) ⇌ CoA + 3-Oxotetradecanoyl-CoA  (cytosol)
   Genes: 879090.7.peg.1388

6. Acetyl-CoA ACP transacylase (ACOATA), EC 2.3.1.-, 2.3.1.179, 2.3.1.180
   acyl carrier protein + Acetyl-CoA ⇌ CoA + Acetyl-ACP  (cytosol)
   Genes: 879090.7.peg.2185 and 879090.7.peg.2184

7. fatty-acid--CoA ligase (tetradecanoate) (FACOAL140)
   CoA + ATP + tetradecanoate (n-C14:0) ⇌ AMP + Diphosphate + Tetradecanoyl-CoA (n-C14:0CoA)  (cytosol)
   Genes: 879090.7.peg.345

8. acetyl-CoA C-acyltransferase (tetradecanoyl-CoA) (r) (ACACT7r), EC 2.3.1.155, 2.3.1.16, 2.3.1.9
   Acetyl-CoA + Tetradecanoyl-CoA (n-C14:0CoA) ⇌ CoA + 3-oxopalmitoyl-CoA(4-)  (cytosol)
   Genes: 879090.7.peg.1388

9. fatty-acid--CoA ligase (hexadecanoate) (FACOAL160), EC 6.2.1.3
   CoA + ATP + Hexadecanoate (n-C16:0) ⇌ AMP + Diphosphate + Palmitoyl-CoA (n-C16:0CoA)  (cytosol)
   Genes: 879090.7.peg.345

10. fatty-acid--CoA ligase (hexadecenoate) (FACOAL161)
   CoA + ATP + Hexadecenoate (n-C16:1) ⇌ AMP + Diphosphate + Hexadecenoyl-CoA (n-C16:1CoA)  (cytosol)
   Genes: 879090.7.peg.345

11. fatty-acid--CoA ligase (octadecanoate) (FACOAL180), EC 6.2.1.3
   CoA + ATP + octadecanoate (n-C18:0) ⇌ AMP + Diphosphate + Stearoyl-CoA (n-C18:0CoA)  (cytosol)
   Genes: 879090.7.peg.345

12. fatty-acid--CoA ligase (octadecenoate) (FACOAL181)
   CoA + ATP + octadecenoate (n-C18:1) ⇌ AMP + Diphosphate + Octadecenoyl-CoA (n-C18:1CoA)  (cytosol)
   Genes: 879090.7.peg.345

13. fatty-acid--CoA ligase (ANTEISO15) (FACOALAI15)
   CoA + ATP + Fatty acid (Anteiso-C15:0) ⇌ AMP + Diphosphate + fa4coa,Anteiso-C15:0 CoA Anteisopentadecanoyl-CoA  (cytosol)
   Genes: 879090.7.peg.345

14. fatty-acid--CoA ligase (ANTEISO17) (FACOALAI17)
   CoA + ATP + Fatty acid (Anteiso-C17:0) ⇌ AMP + Diphosphate + fa12coa,Anteiso-C17:0 CoA Anteisoheptadecanoyl-CoA  (cytosol)
   Genes: 879090.7.peg.345

15. fatty-acid--CoA ligase (ISO14) (FACOALI14)
   CoA + ATP + Fatty acid (Iso-C14:0) ⇌ AMP + Diphosphate + fa1coa,Iso-C14:0 CoA Isotetradecanoyl-CoA  (cytosol)
   Genes: 879090.7.peg.345

16. fatty-acid--CoA ligase (ISO15) (FACOALI15)
   CoA + ATP + Fatty acid (Iso-C15:0) ⇌ AMP + Diphosphate + fa3coa,Iso-C15:0 CoA Isopentadecanoyl-CoA  (cytosol)
   Genes: 879090.7.peg.345

17. fatty-acid--CoA ligase (ISO16) (FACOALI16)
   CoA + ATP + Fatty acid (iso-C16:0) ⇌ AMP + Diphosphate + fa6coa,Iso-C16:0 CoA Isohexadecanoyl-CoA  (cytosol)
   Genes: 879090.7.peg.345

18. fatty-acid--CoA ligase (ISO17) (FACOALI17)
   CoA + ATP + Fatty acid (Iso-C17:0) ⇌ AMP + Diphosphate + fa11coa, Iso-C17:0 CoA Isoheptadecanoyl-CoA  (cytosol)
   Genes: 879090.7.peg.345

19. Malonyl-CoA-ACP transacylase (MCOATA), EC 2.3.1.-, 2.3.1.0, 2.3.1.39
   acyl carrier protein + Malonyl-CoA ⇌ CoA + Malonyl-[acyl-carrier protein]  (cytosol)
   Genes: 879090.7.peg.1785

Genes: 879090.7.peg.1388, 879090.7.peg.2185, 879090.7.peg.2184, 879090.7.peg.345, 879090.7.peg.1785